Biosynthesis of type II polyketide products in Chlorobium phaeobacteroides (strain DSM 266)
Subsystem of Path2Models BMID000000140762, a genome-scale metabolic model of Chlorobium phaeobacteroides (strain DSM 266). It holds 1 reaction and 3 genes.
The model assigns no subsystems; reactions are grouped by the KEGG pathway of their KEGG reaction, so a group may be only a fragment of its pathway. Arrows are two-way because the pipeline did not curate directions.

- 2 H(+) + NADH(2-) + flavin mononucleotide <-> FMNH2 + NAD(+) in the intracellular. FMNH2:NAD+ oxidoreductase (EC 1.5.1.-, 1.5.1.29, 1.5.1.39, 1.5.1.41, 1.5.1.42), encoded by MetaCyc_GHX4_777_MONOMER or MetaCyc_GHX4_1597_MONOMER or MetaCyc_GHX4_2016_MONOMER. KEGG R05705.